One subsystem of AGORA2 Carnobacterium maltaromaticum LMA28, a genome-scale metabolic model of Carnobacterium maltaromaticum LMA28, version 2.01: 4 reactions and 4 genes.

reaction | equation | compartment | EC | gene rule | PMID
Acetyl-CoA:acetoacetyl-CoA transferase, reversible | Acetoacetyl-CoA + Acetate <-> Acetoacetate + Acetyl-CoA | cytosol | 2.8.3.8 | BN424_RS03995 and unknown gene | -
acetoin dehydrogenase complex | (R)-Acetoin + CoA + NAD+ <-> Acetaldehyde + Acetyl-CoA + H+ + NADH | cytosol | 2.3.1.190 | unknown gene and BN424_RS13435 and BN424_RS13430 and unknown gene | -
Acetyl-CoA:butyrate-CoA transferase, reversible | Acetate + Butanoyl-CoA <-> Acetyl-CoA + Butyrate | cytosol | 2.8.3.8 | unknown gene and BN424_RS03995 | -
acetolactate decarboxylase | (S)-2-Acetolactate + H+ -> (R)-Acetoin + CO2 | cytosol | 4.1.1.5 | BN424_RS05625 | -

Genes: BN424_RS03995, BN424_RS05625, BN424_RS13435, BN424_RS13430

Subsystem: Butanoate metabolism